Achromobacter xylosoxidans GCF_001707485.1 (cristalzucsd/Achromobacter_xylosoxidans): Arginine and proline metabolism
Organism: Achromobacter xylosoxidans
35 reactions and 32 genes.
The model file names no subsystems; reactions are grouped by the subsystem or pathway that their identifiers have in BiGG, VMH, KEGG or MetaCyc, so a group may be only a fragment of its pathway.

1. Acetylornithine deacetylase, EC 3.5.1.16, 3.5.1.14
   N2-Acetyl-L-ornithine + H2O -> Acetate + Ornithine  (cytoplasm)
   Genes: G_WP_068951094__46__1 or G_WP_054503379__46__1
   Rhea 15941, 15942; KEGG R00669; MetaNetX MNXR95377

2. Ornithine carbamoyltransferase, EC 2.1.3.3
   Carbamoyl phosphate + Ornithine <-> L-Citrulline + H+ + Phosphate  (cytoplasm)
   Genes: argF
   Rhea 19514, 19516; KEGG R01398; MetaNetX MNXR102137

3. Argininosuccinate synthase, EC 6.3.4.5
   L-Citrulline + L-Aspartate + ATP -> H+ + N(omega)-(L-Arginino)succinate + Diphosphate + AMP  (cytoplasm)
   Genes: argG
   Rhea 10933, 10935; KEGG R01954; MetaNetX MNXR138060

4. Argininosuccinate lyase, EC 4.3.2.1
   N(omega)-(L-Arginino)succinate <-> L-Arginine + Fumarate  (cytoplasm)
   Genes: G_WP_020927273__46__1 or G_WP_068951981__46__1
   Rhea 24021, 24020; KEGG R01086; MetaNetX MNXR138059

5. Arginine decarboxylase, EC 4.1.1.19
   H+ + L-Arginine -> Agmatine + CO2  (cytoplasm)
   Genes: G_WP_049076248__46__1
   Rhea 17641, 17642; KEGG R00566; MetaNetX MNXR95940

6. Agmatinase, EC 3.5.3.11
   H2O + Agmatine -> Urea + Putrescine  (cytoplasm)
   Genes: G_WP_063582496__46__1
   Rhea 13929, 13931; KEGG R01157; MetaNetX MNXR95554

7. Spermidine synthase, EC 2.5.1.16
   S-Adenosylmethioninamine + Putrescine -> H+ + 5-Methylthioadenosine + Spermidine  (cytoplasm)
   Genes: G_WP_054416382__46__1
   Rhea 12724, 12721; KEGG R01920; MetaNetX MNXR95860

8. Spermidine acetyltransferase, EC 2.3.1.57
   Acetyl-CoA + Spermidine -> H+ + N1-Acetylspermidine + Coenzyme A  (cytoplasm)
   Genes: G_WP_049074529__46__1
   Rhea 28153, 28151; MetaNetX MNXR104491

9. Spermidine acetyltransferase (N8), EC 2.6.1.29, 2.3.1.57
   Acetyl-CoA + Spermidine -> H+ + N8-Acetylspermidine + Coenzyme A  (cytoplasm)
   Genes: G_WP_049074529__46__1
   Rhea 28272, 28273; MetaNetX MNXR104492

10. Glutathionylspermidine synthetase, EC 6.3.1.8, 6.3.1.9
   Reduced glutathione + ATP + Spermidine -> H+ + ADP + Phosphate + Glutathionylspermidine  (cytoplasm)
   Genes: G_WP_068951724__46__1
   Rhea 21272, 21273; KEGG R01917; MetaNetX MNXR100438

11. Glutathionylspermidine amidase, EC 3.5.1.-, 3.5.1.78
   Glutathionylspermidine + H2O -> Reduced glutathione + Spermidine  (cytoplasm)
   Genes: G_WP_068951724__46__1
   Rhea 17175, 17173; KEGG R01918; MetaNetX MNXR100437

12. Putrescine Transaminase, EC 2.6.1.29, 2.6.1.82
   2-Oxoglutarate + Putrescine -> 4-Aminobutanal + L-Glutamate  (cytoplasm)
   Genes: G_WP_059269687__46__1
   Rhea 23817, 23819; KEGG R01155; MetaNetX MNXR103337

13. Aminobutyraldehyde dehydrogenase, EC 1.2.1.19, 1.2.1.3, 1.2.1.-
   4-Aminobutanal + Nicotinamide adenine dinucleotide + H2O -> 2 H+ + 4-Aminobutanoate + Nicotinamide adenine dinucleotide - reduced  (cytoplasm)
   Genes: G_WP_068949863__46__1
   Rhea 19108, 19105; KEGG R02549; MetaNetX MNXR95191

14. 4-aminobutyrate transaminase, EC 2.6.1.19
   2-Oxoglutarate + 4-Aminobutanoate -> L-Glutamate + Succinic semialdehyde  (cytoplasm)
   Genes: G_WP_054417288__46__1
   Rhea 23353, 23352; KEGG R01648; MetaNetX MNXR95186

15. Glutamate 5-kinase, EC 2.7.2.11
   ATP + L-Glutamate -> ADP + L-Glutamate 5-phosphate  (cytoplasm)
   Genes: G_WP_049076734__46__1
   Rhea 14878, 14880; KEGG R00239; MetaNetX MNXR100277

16. Glutamate-5-semialdehyde dehydrogenase, EC 1.2.1.41
   H+ + Nicotinamide adenine dinucleotide phosphate - reduced + L-Glutamate 5-phosphate -> Phosphate + Nicotinamide adenine dinucleotide phosphate + L-Glutamate 5-semialdehyde  (cytoplasm)
   Genes: G_WP_238922862__46__1
   Rhea 19541, 19543; KEGG R03313; MetaNetX MNXR99896

17. L-glutamate 5-semialdehyde dehydratase (spontaneous)
   L-Glutamate 5-semialdehyde -> H+ + 1-Pyrroline-5-carboxylate + H2O  (cytoplasm)
   Genes: none (spontaneous)
   Rhea 28237, 28234; KEGG R03314; MetaNetX MNXR99897

18. 1-pyrroline-5-carboxylate dehydrogenase, EC 1.5.1.12, 1.2.1.88
   Nicotinamide adenine dinucleotide + 1-Pyrroline-5-carboxylate + 2 H2O -> H+ + L-Glutamate + Nicotinamide adenine dinucleotide - reduced  (cytoplasm)
   Genes: G_WP_068950066__46__1
   Rhea 16417, 16418; KEGG R00707; MetaNetX MNXR102301

19. N-acetylglutamate synthase, EC 2.3.1.1
   Acetyl-CoA + L-Glutamate -> H+ + N-Acetyl-L-glutamate + Coenzyme A  (cytoplasm)
   Genes: G_WP_059269702__46__1 or G_WP_059269702__46__1
   Rhea 24295, 24292; KEGG R00259; MetaNetX MNXR95259

20. Acetylglutamate kinase, EC 2.7.2.8
   ATP + N-Acetyl-L-glutamate -> ADP + N-Acetyl-L-glutamyl 5-phosphate  (cytoplasm)
   Genes: argB
   Rhea 14632, 14631; KEGG R02649; MetaNetX MNXR95256

21. N-acetyl-g-glutamyl-phosphate reductase, EC 1.2.1.38
   N-Acetyl-L-glutamate 5-semialdehyde + Phosphate + Nicotinamide adenine dinucleotide phosphate <-> H+ + Nicotinamide adenine dinucleotide phosphate - reduced + N-Acetyl-L-glutamyl 5-phosphate  (cytoplasm)
   Genes: G_WP_068953092__46__1 or G_WP_068951921__46__1 or G_WP_068951921__46__1
   Rhea 21590, 21591; KEGG R03443; MetaNetX MNXR95530

22. Acetylornithine transaminase, EC 2.6.1.11
   2-Oxoglutarate + N2-Acetyl-L-ornithine <-> N-Acetyl-L-glutamate 5-semialdehyde + L-Glutamate  (cytoplasm)
   Genes: G_WP_068951129__46__1 or G_WP_059269687__46__1
   Rhea 18051, 18050; KEGG R02283; MetaNetX MNXR95388

23. Pyrroline-5-carboxylate reductase, EC 1.5.1.2
   2 H+ + 1-Pyrroline-5-carboxylate + Nicotinamide adenine dinucleotide phosphate - reduced -> Nicotinamide adenine dinucleotide phosphate + L-Proline  (cytoplasm)
   Genes: G_WP_059270662__46__1 or G_WP_068949890__46__1
   Rhea 14111, 14112; KEGG R01251; MetaNetX MNXR102302

24. Proline dehydrogenase (q8)
   Ubiquinone-8 + L-Proline -> H+ + Ubiquinol-8 + 1-Pyrroline-5-carboxylate  (cytoplasm)
   Genes: G_WP_068950066__46__1

25. Succinate-semialdehyde dehydrogenase (NAD), EC 1.2.1.16, 1.2.1.24
   Nicotinamide adenine dinucleotide + H2O + Succinic semialdehyde -> 2 H+ + Succinate + Nicotinamide adenine dinucleotide - reduced  (cytoplasm)
   Genes: G_WP_049072985__46__1
   Rhea 13218, 13219; KEGG R00713; MetaNetX MNXR104540

26. Succinate-semialdehyde dehydrogenase (NADP), EC 1.2.1.79, 1.2.1.16
   Nicotinamide adenine dinucleotide phosphate + H2O + Succinic semialdehyde -> 2 H+ + Succinate + Nicotinamide adenine dinucleotide phosphate - reduced  (cytoplasm)
   Genes: G_WP_049072985__46__1
   Rhea 13216, 13215; KEGG R00714; MetaNetX MNXR104541

27. Gamma-hydroxybutyrate dehydrogenase (NADH), EC 1.1.1.61
   H+ + Nicotinamide adenine dinucleotide - reduced + Succinic semialdehyde <-> Gamma-hydroxybutyrate + Nicotinamide adenine dinucleotide  (cytoplasm)
   Genes: G_WP_049074205__46__1
   Rhea 23948, 23950; KEGG R01644; MetaNetX MNXR100140

28. Ornithine Decarboxylase, EC 4.1.1.17
   H+ + Ornithine -> Putrescine + CO2  (cytoplasm)
   Genes: G_WP_049076248__46__1
   Rhea 22964, 22967; KEGG R00670; MetaNetX MNXR102209

29. Arginine decarboxylase, EC 4.1.1.19
   H+ + L-Arginine -> Agmatine + CO2  (periplasm)
   Genes: G_WP_049076248__46__1
   Rhea 17641, 17642; KEGG R00566; MetaNetX MNXR95940

30. Carbamoyl-phosphate synthase (glutamine-hydrolysing), EC 6.3.5.5
   2 ATP + L-Glutamine + Bicarbonate + H2O -> 2 H+ + 2 ADP + Phosphate + L-Glutamate + Carbamoyl phosphate  (cytoplasm)
   Genes: G_WP_049075393__46__1 and G_WP_068952163__46__1
   Rhea 18635, 18633; KEGG R00575; MetaNetX MNXR96485

31. Succinylornithine transaminase, EC 2.6.1.81
   2-Oxoglutarate + N2-Succinyl-L-ornithine -> N2-Succinyl-L-glutamate 5-semialdehyde + L-Glutamate  (cytoplasm)
   Genes: G_WP_068951129__46__1
   Rhea 16954, 16953; KEGG R04217; MetaNetX MNXR104477

32. Succinylglutamic semialdehyde dehydrogenase, EC 1.2.1.71
   N2-Succinyl-L-glutamate 5-semialdehyde + Nicotinamide adenine dinucleotide + H2O -> 2 H+ + N2-Succinyl-L-glutamate + Nicotinamide adenine dinucleotide - reduced  (cytoplasm)
   Genes: G_WP_059269008__46__1
   Rhea 10813, 10812; KEGG R05049; MetaNetX MNXR104368

33. Aminopeptidase (pro-gly)
   L-Prolinylglycine + H2O -> Glycine + L-Proline  (cytoplasm)
   Genes: G_WP_068952556__46__1 or G_WP_068951543__46__1
   Rhea 28802, 28799; MetaNetX MNXR95829

34. Adenosylmethionine decarboxylase, EC 4.1.1.50
   H+ + S-Adenosyl-L-methionine -> S-Adenosylmethioninamine + CO2  (cytoplasm)
   Genes: G_WP_059272148__46__1
   Rhea 15982, 15983; KEGG R00178; MetaNetX MNXR95455

35. Aminopropylcadaverine synthase, EC 2.5.1.16
   1,5-Diaminopentane + S-Adenosylmethioninamine -> H+ + 5-Methylthioadenosine + N-3-aminopropyl-1,5-diaminopentane  (cytoplasm)
   Genes: G_WP_054416382__46__1
   Rhea 33387, 33389; KEGG R08359; MetaNetX MNXR95867